One subsystem of AGORA2 Escherichia coli EC4013, a genome-scale metabolic model of Escherichia coli EC4013, version 2.01: 21 reactions and 32 genes.

- L-aspartate + ATP => 4-Phospho-L-aspartate + ADP in the cytosol. aspartate kinase, irreversible, encoded by 1005529.3.287.peg or 1005529.3.5020.peg or 1005529.3.5101.peg.
- L-Aspartate 4-semialdehyde + NADP+ + phosphate <=> 4-Phospho-L-aspartate + H+ + NADPH in the cytosol. aspartate-semialdehyde dehydrogenase (EC 1.2.1.11), encoded by 1005529.3.4375_2.peg.
- Choline + NAD+ => betaine aldehyde + H+ + NADH in the cytosol. choline dehydrogenase (EC 1.1.1.-, 1.1.1.1), encoded by ECEC4013_RS21880 or (ECEC4013_RS24085 or ECEC4013_RS14490 or ECEC4013_RS15900 or ECEC4013_RS03410 or ECEC4013_RS21790).
- betaine aldehyde + H2O + NAD+ => glycine betaine + 2 H+ + NADH in the cytosol. betaine-aldehyde dehydrogenase (EC 1.2.1.8), encoded by ECEC4013_RS21875.
- betaine aldehyde + H2O + NADP+ => glycine betaine + 2 H+ + NADPH in the cytosol. betaine-aldehyde dehydrogenase (EC 1.2.1.8), encoded by ECEC4013_RS21875.
- L-homoserine + NAD+ <=> L-Aspartate 4-semialdehyde + H+ + NADH in the cytosol. homoserine dehydrogenase (NADH) (EC 1.1.1.3), encoded by 1005529.3.287_1.peg or 1005529.3.5020_1.peg.
- L-homoserine + NADP+ <=> L-Aspartate 4-semialdehyde + H+ + NADPH in the cytosol. homoserine dehydrogenase (NADPH) (EC 1.1.1.3), encoded by 1005529.3.287.peg or 1005529.3.5020.peg.
- ATP + L-homoserine => ADP + H+ + O-phosphonato-L-homoserine(2-) in the cytosol. homoserine kinase (EC 2.7.1.39), encoded by 1005529.3.288_6.peg.
- H2O + O-phosphonato-L-homoserine(2-) => phosphate + L-threonine in the cytosol. Threonine Synthase (EC 4.2.3.1), encoded by 1005529.3.289.peg.
- L-threonine => Acetaldehyde + Glycine in the cytosol. Threonine aldolase, encoded by 1005529.3.1252.peg.
- Glycine + H+ + Lipoylprotein => S-Aminomethyldihydrolipoylprotein + CO2 in the cytosol. glycine-cleavage complex (EC 1.4.4.2), encoded by ECEC4013_RS06750.
- S-Aminomethyldihydrolipoylprotein + 5,6,7,8-Tetrahydrofolate => Dihydrolipolprotein + 5,10-Methylenetetrahydrofolate + Ammonium in the cytosol. glycine cleavage complex (EC 2.1.2.10), encoded by (ECEC4013_RS06745 and ECEC4013_RS06740) or (WP_001028610.1 or ECEC4013_RS08510).
- Dihydrolipolprotein + NAD+ => H+ + Lipoylprotein + NADH in the cytosol. glycine-cleavage complex (EC 1.8.1.4), encoded by ECEC4013_RS22960 or (ECEC4013_RS06750 and ECEC4013_RS06745) or (ECEC4013_RS06745 and unknown genes.
- L-serine + 5,6,7,8-Tetrahydrofolate <=> Glycine + H2O + 5,10-Methylenetetrahydrofolate in the cytosol. Glycine Hydroxymethyltransferase, Reversible (EC 2.1.2.1), encoded by 1005529.3.3525.peg.
- Acetyl-CoA + Glycine <=> L-2-amino-3-oxobutanoic acid + CoA in the cytosol. glycine C-acetyltransferase (EC 2.3.1.29), encoded by 1005529.3.4615_4.peg.
- NAD+ + L-threonine => L-2-amino-3-oxobutanoic acid + H+ + NADH in the cytosol. L-threonine dehydrogenase (EC 1.1.1.103), encoded by 1005529.3.4614.peg.
- L-threonine => 2-Oxobutanoate + Ammonium in the cytosol. L-Threonine Deaminase (EC 4.3.1.19), encoded by 1005529.3.4080_2.peg or 1005529.3.4843_3.peg.
- H2O + H+ + O-Carbamoyl-L-serine <=> CO2 + 2 Ammonium + Pyruvate in the cytosol. O-carbamoyl-L-serine ammonia-lyase (decarboxylating; pyruvate-forming), encoded by WP_000626399.1.
- 3-phosphonatooxypyruvate(3-) + L-glutamate => 2-Oxoglutarate + O-Phospho-L-serine in the cytosol. Phosphoserine Transaminase (EC 2.6.1.52), encoded by 1005529.3.1289_2.peg.
- H2O + O-Phospho-L-serine => phosphate + L-serine in the cytosol. Phosphoserine Phosphatase (L-Serine) (EC 3.1.3.3), encoded by 1005529.3.270_4.peg.
- D-serine => Ammonium + Pyruvate in the cytosol. d_Serine deaminase (EC 4.3.1.18), encoded by ECEC4013_RS09090 or WP_000426437.1.

Subsystem: Glycine, serine, alanine, and threonine metabolism